Cardiolipin Biosynthesis CL(i-15:0/18:2(9Z,11Z)/22:0/23:0) (SMP0703110)

Organism: Rattus norvegicus
Category: Metabolite Pathway / Metabolic
Propagated by homology from SMP0242408

Summary:
Cardiolipin (CL) is an important component of the inner mitochondrial membrane where it constitutes about 20% of the total lipid composition. It is essential for the optimal function of numerous enzymes that are involved in mitochondrial energy metabolism (Wikipedia). Cardiolipin biosynthesis occurs mainly in the mitochondria, but there also exists an alternative synthesis route for CDP-diacylglycerol that takes place in the endoplasmic reticulum. This second route may supplement this pathway. All membrane-localized enzymes are coloured dark green in the image. First, dihydroxyacetone phosphate (or glycerone phosphate) from glycolysis is used by the cytosolic enzyme glycerol-3-phosphate dehydrogenase [NAD(+)] to synthesize sn-glycerol 3-phosphate. Second, the mitochondrial outer membrane enzyme glycerol-3-phosphate acyltransferase esterifies an acyl-group to the sn-1 position of sn-glycerol 3-phosphate to form 1-acyl-sn-glycerol 3-phosphate (lysophosphatidic acid or LPA). Third, the enzyme 1-acyl-sn-glycerol-3-phosphate acyltransferase converts LPA into phosphatidic acid (PA or 1,2-diacyl-sn-glycerol 3-phosphate) by esterifying an acyl-group to the sn-2 position of the glycerol backbone. PA is then transferred to the inner mitochondrial membrane to continue cardiolipin synthesis. Fourth, magnesium-dependent phosphatidate cytidylyltransferase catalyzes the conversion of PA into CDP-diacylglycerol. Fifth, CDP-diacylglycerol--glycerol-3-phosphate 3-phosphatidyltransferase synthesizes phosphatidylglycerophosphate (PGP). Sixth, phosphatidylglycerophosphatase and protein-tyrosine phosphatase dephosphorylates PGP to form phosphatidylglycerol (PG). Last, cardiolipin synthase catalyzes the synthesis of cardiolipin by transferring a phosphatidyl group from a second CDP-diacylglycerol to PG. It requires a divalent metal cation cofactor.

References:
PMID 15057822, PMID 22673903, PMID 15489334, PMID 15632090